A KEGG organism pathway
Organism: Pseudomonas putida GB-1 (Prokaryotes > Bacteria > other Gammaproteobacteria > Pseudomonas)
Genes are placed on KEGG's reference pathway by orthology. The organism may not use every step.

Reactions
Nitrite => Ammonia. Ammonia + 3 NAD+ + 2 H2O <=> Nitrite + 3 NADH + 3 H+ (R00787, EC 1.7.1.15). Catalysed by nitrite reductase (NADH) large subunit: PputGB1_1303; nitrite reductase (NADH) small subunit: PputGB1_1304.
Carbamoyl phosphate => Carbamate. ATP + Carbamate <=> ADP + Carbamoyl phosphate (R01395, EC 2.7.2.2). Catalysed by carbamate kinase: PputGB1_0998.
Ammonia => L-Glutamine. ATP + L-Glutamate + Ammonia <=> ADP + Orthophosphate + L-Glutamine (R00253, EC 6.3.1.2). Catalysed by glutamine synthetase: PputGB1_5098, PputGB1_1785, PputGB1_2247, PputGB1_2707, PputGB1_3960, PputGB1_4054, PputGB1_5243, PputGB1_5244, PputGB1_5347.
L-Glutamate <=> Ammonia. L-Glutamate + NAD+ + H2O <=> 2-Oxoglutarate + Ammonia + NADH + H+ (R00243, EC 1.4.1.2). Catalysed by glutamate dehydrogenase: PputGB1_1591.
L-Glutamate <=> Ammonia. L-Glutamate + NADP+ + H2O <=> 2-Oxoglutarate + Ammonia + NADPH + H+ (R00248, EC 1.4.1.13, 1.4.1.4). Catalysed by glutamate dehydrogenase (NADP+): PputGB1_0707; glutamate synthase (NADPH) large chain: PputGB1_5126; glutamate synthase (NADPH) small chain: PputGB1_5125.
L-Glutamine => L-Glutamate. 2 L-Glutamate + NADP+ <=> L-Glutamine + 2-Oxoglutarate + NADPH + H+ (R00114, EC 1.4.1.13). Catalysed by glutamate synthase (NADPH) large chain: PputGB1_5126; glutamate synthase (NADPH) small chain: PputGB1_5125.
CO2 => HCO3-. HCO3- + H+ <=> CO2 + H2O (R10092, EC 4.2.1.1). Catalysed by carbonic anhydrase: PputGB1_0114.
2-Nitropropane => Nitrite. Ethylnitronate + Oxygen + Reduced FMN <=> Acetaldehyde + Nitrite + FMN + H2O (R00025, EC 1.13.12.16). Catalysed by nitronate monooxygenase: PputGB1_3542, PputGB1_0460.

Other genes on the map
PputGB1_1603: nitrite transporter [K02575]

This pathway is Nitrogen metabolism - Pseudomonas putida GB-1.
KEGG pathway ppg00910
Class: Metabolism > Energy metabolism

The biological process of the nitrogen cycle is a complex interplay among different microorganisms catalyzing different reactions, where nitrogen is found in various oxidation states ranging from +5 in nitrate to -3 in ammonia. The core nitrogen cycle involves four reduction pathways and two oxidation pathways. Nitrogen fixation is the process of reducing atmospheric molecular nitrogen to ammonia, a biologically useful reduced form incorporated into amino acids and other vital compounds. The ability of fixing atmospheric nitrogen by the nitrogenase enzyme complex is present in restricted prokaryotes (diazotrophs). The other reduction pathways are assimilatory nitrate reduction and dissimilatory nitrate reduction both for conversion to ammonia, and denitrification. Denitrification is a respiration in which nitrate or nitrite is reduced as a terminal electron acceptor under low oxygen or anoxic conditions, producing gaseous nitrogen compounds (N2, NO and N2O) to the atmosphere. The two oxidation pathways are nitrification and anaerobic ammonium oxidation (anammox). Nitrification is the oxidation of ammonia (NH3) with oxygen into nitrite followed by the oxidation of nitrite into nitrate. The first step is performed by ammonia-oxidizing microorganisms (e.g., Nitrosomonas and Nitrosococcus) and the second step by nitrite-oxidizing microorganisms (e.g., Nitrobacter). Anammox is a biochemical process of oxidizing ammonium (NH4+) into dinitrogen gas (N2) using nitrite as an electron acceptor. It occurs in the anammoxosome, a membrane bound compartment inside the cytoplasm, of anammox bacteria (e.g., Planctomycetes).
